Organism: Bos taurus
Category: Metabolite Pathway / Metabolic
Propagated by homology from SMP0021732

Summary
A triglyceride (TG, triacylglycerol, TAG, or triacylglyceride) is an ester derived from glycerol and three fatty acids. Triglycerides are the main constituents of body fat in humans and other animals, as well as vegetable fat. They are also present in the blood to enable the bidirectional transference of adipose fat and blood glucose from the liver, and are a major component of human skin oils. (Wikipedia) De novo biosynthesis of triglycerides is also known as the phosphatidic acid pathway, and it is mainly associated with the liver and adipose tissue. All membrane-localized enzymes are coloured dark green in the image. First, dihydroxyacetone phosphate (or glycerone phosphate) from glycolysis is used by the cytosolic enzyme glycerol-3-phosphate dehydrogenase [NAD(+)] to synthesize sn-glycerol 3-phosphate. Second, the mitochondrial outer membrane enzyme glycerol-3-phosphate acyltransferase esterifies an acyl-group to the sn-1 position of sn-glycerol 3-phosphate to form 1-acyl-sn-glycerol 3-phosphate (lysophosphatidic acid or LPA). The next three steps are localized to the endoplasmic reticulum membrane. The enzyme 1-acyl-sn-glycerol-3-phosphate acyltransferase converts LPA into phosphatidic acid (1,2-diacyl-sn-glycerol 3-phosphate) by esterifying an acyl-group to the sn-2 position of the glycerol backbone. Next, magnesium-dependent phosphatidate phosphatase catalyzes the conversion of phosphatidic acid into diacylglycerol. Last, the enzyme diacylglycerol O-acyltransferase synthesizes triacylglycerol from diacylglycerol and a fatty acyl-CoA.

Proteins
Glycerol-3-phosphate dehydrogenase [NAD(+)], cytoplasmic (GPD1, Q5EA88)

Metabolites
cis-Vaccenoyl-CoA; Coenzyme A; DG(18:1(11Z)/20:0/0:0); Dihydroxyacetone phosphate; Eicosanoyl-CoA; Glycerol 3-phosphate; Hydrogen Ion; Linoleoyl-CoA; LysoPA(18:1(11Z)/0:0); NAD; NADH; PA(18:1(11Z)/20:0); Phosphate; TG(18:1(11Z)/20:0/18:2(9Z,12Z)); Water

Reactions among these elements
1. Dihydroxyacetone phosphate + NADH => Glycerol 3-phosphate + NAD; catalysed by Glycerol-3-phosphate dehydrogenase [NAD(+)], cytoplasmic (GPD1)
2. cis-Vaccenoyl-CoA + Glycerol 3-phosphate => Coenzyme A + LysoPA(18:1(11Z)/0:0); catalysed by Glycerol-3-phosphate acyltransferase (GNPAT), glycerol-3-phosphate acyltransferase
3. LysoPA(18:1(11Z)/0:0) + Eicosanoyl-CoA => Coenzyme A + PA(18:1(11Z)/20:0); catalysed by 1-Acyl-sn-glycerol-3-phosphate acyltransferase (AGPAT1)
4. PA(18:1(11Z)/20:0) + Water => DG(18:1(11Z)/20:0/0:0) + Phosphate; catalysed by Phosphatidate phosphatase
5. DG(18:1(11Z)/20:0/0:0) + Linoleoyl-CoA => TG(18:1(11Z)/20:0/18:2(9Z,12Z)) + Coenzyme A; catalysed by Diacylglycerol O-acyltransferase

References
PMID 16305752, PMID 16276094, PMID 11860120, PMID 19393038, PMID 11827942, PMID 12077321

Pathway: De Novo Triacylglycerol Biosynthesis TG(18:1(11Z)/20:0/18:2(9Z,12Z)) (SMP0154760)